Membrane bioenergetics in an organism or community that the file does not name
Subsystem of lane122s000523_bin.1.p (franciscozorrilla/soil_auxo), a genome-scale metabolic model of an organism or community that the file does not name. It holds 4 reactions and 3 genes.
The model file names no subsystems; reactions are grouped by the subsystem or pathway that their identifiers have in BiGG, VMH, KEGG or MetaCyc, so a group may be only a fragment of its pathway.

1. FMN reductase  NADPH dependent (FMNRy)
   FMN C17H19N4O9P + H+ + NADPH → Flavin mononucleotide reduced C17H21N4O9P + NADP+  (cytosol)

2. Menauinol oxidase  72 protons (CYTB_B3)
   4 H+ [cytosol] + Menaquinol 7 [cytosol] + 0.5 O2 [cytosol] → H2O [cytosol] + 4 H+ [extracellular space] + Menaquinone 7 [cytosol]
   Genes: NODE_6_length_295548_cov_129_098108_205

3. NADH dehydrogenase  Menaquinone 7  no proton (NADH4)
   H+ + Menaquinone 7 + NADH → Menaquinol 7 + NAD+  (cytosol)
   Genes: NODE_15_length_125795_cov_116_092994_84

4. Nitrate reductase (NTR3B)
   2 H+ [cytosol] + Menaquinol 7 [cytosol] + Nitrate [cytosol] → H2O [cytosol] + 2 H+ [extracellular space] + Menaquinone 7 [cytosol] + Nitrite [cytosol]
   Genes: NODE_1_length_613328_cov_128_653889_415